Geraniol degradation in Vibrio mimicus VM223
Subsystem of AGORA2 Vibrio mimicus VM223, a genome-scale metabolic model of Vibrio mimicus VM223, version 2.01. It holds 4 reactions and 8 genes.

1. geranyl-diphosphate diphosphate-lyase [(3R)-linalool-forming] (GDPDPL)
   Geranyl diphosphate + H2O ⇌ (3R)-Linalool + Diphosphate  (cytosol)
   Genes: WP_000754097.1 or VMA_RS09250

2. geranoyl-CoA:carbon-dioxide ligase (ADP-forming) (GNLCOSL)
   ATP + cis-Geranyl-CoA + Bicarbonate ⇌ ADP + H+ + Isohexenyl-glutaconyl-CoA + phosphate  (cytosol)
   Genes: VMA_RS14110

3. geranial:NAD+ oxidoreductase (GRNLOR)
   H2O + NAD+ + trans-Citral ⇌ Geranic acid + 2 H+ + NADH  (cytosol)
   Genes: DYA86_RS06820 or asd or VMA_RS16960 or VMA_RS16500

4. 3-hydroxy-5-methylhex-4-enoyl-CoA:NAD+ oxidoreductase (HMHOR)
   3-Hydroxy-5-methylhex-4-enoyl-CoA + NAD+ ⇌ 5-Methyl-3-oxo-4-hexenoyl-CoA + H+ + NADH  (cytosol)
   Genes: VMA_RS11435

Genes: WP_000754097.1, VMA_RS09250, VMA_RS14110, DYA86_RS06820, asd, VMA_RS16960, VMA_RS16500, VMA_RS11435